Diaphorobacter-nitroreducens (paromita98/RECONSTRUCTION-OF-GENOME-SCALE-METABOLIC-MODEL): bile acids 3-O-epimerization
Organism: Diaphorobacter nitroreducens
10 reactions.

1. 3alpha-Hydroxy-5beta-cholanate:NAD+ oxidoreductase, EC 1.1.1.52
   NAD + Lithocholate <-> H+ + NADH + 3-Oxo-5beta-cholanate  (cytosol)

2. 3beta-hydroxycholanate 3-dehydrogenase (NAD+) forming isoLCA, EC 1.1.1.391
   NAD + Isolithocholate <-> H+ + NADH + 3-Oxo-5beta-cholanate  (cytosol)

3. 3beta-hydroxycholanate 3-dehydrogenase (NADP+) forming isoLCA, EC 1.1.1.393
   NADP + Isolithocholate <-> H+ + NADPH + 3-Oxo-5beta-cholanate  (cytosol)

4. 3,7,12-trioxo-5beta-cholanate dehydrogenase, EC 1.1.1.52
   NAD + Cholate <-> H+ + NADH + (5beta,7alpha,12alpha)-7,12-dihydroxy-3-oxocholan-24-oate  (cytosol)

5. 3beta-hydroxysteroid dehydrogenase, EC 1.1.1.391
   H+ + NADH + (5beta,7alpha,12alpha)-7,12-dihydroxy-3-oxocholan-24-oate <-> NAD + (3beta,5beta,7alpha,12alpha)-3,7,12-trihydroxycholan-24-oate  (cytosol)

6. 3beta-hydroxycholanate 3-dehydrogenase (NAD+) forming isoDCA
   NAD + 3beta,12alpha-dihydroxy-5beta-cholan-24-oate <-> H+ + NADH + (5beta,12alpha)-12-hydroxy-3-oxocholan-24-oate  (cytosol)

7. 3alpha-hydroxycholanate dehydrogenase (NAD+) utilizing DCA, EC 1.1.1.52
   NAD + Deoxycholate <-> H+ + NADH + (5beta,12alpha)-12-hydroxy-3-oxocholan-24-oate  (cytosol)

8. 3beta-hydroxycholanate 3-dehydrogenase (NADP+) forming isoDCA, EC 1.1.1.393
   NADP + 3beta,12alpha-dihydroxy-5beta-cholan-24-oate <-> H+ + NADPH + (5beta,12alpha)-12-hydroxy-3-oxocholan-24-oate  (cytosol)

9. 3-alpha hydroxysteroid dehydrogenase, NAD+ dependent, EC 1.1.1.52
   NAD [cytosol] + Cholate [extracellular space] <-> H+ [cytosol] + NADH [cytosol] + (5beta,7alpha,12alpha)-7,12-dihydroxy-3-oxocholan-24-oate [extracellular space]

10. 3-beta hydroxysteroid dehydrogenase, NAD+ dependent, EC 1.1.1.391
   H+ [cytosol] + NADH [cytosol] + (5beta,7alpha,12alpha)-7,12-dihydroxy-3-oxocholan-24-oate [extracellular space] <-> NAD [cytosol] + (3beta,5beta,7alpha,12alpha)-3,7,12-trihydroxycholan-24-oate [extracellular space]